A KEGG organism pathway
Organism: Acropora digitifera (stony coral) (Eukaryotes > Animals > other Eumetazoa > Cnidarians) (part 2 of 10)
Derived from the reference map by orthology, which does not show that the pathway is active here.

[Reaction sequence 5]
Step 10: (S)-Malate <=> Oxaloacetate. (S)-Malate + NAD+ <=> Oxaloacetate + NADH + H+ (R00342, EC 1.1.1.37). Catalysed by malate dehydrogenase: 107337641; malate dehydrogenase: 107341339.

[Reaction sequence 6]
Step 1: beta-D-Glucose 6-phosphate <=> D-Glucono-1,5-lactone 6-phosphate. beta-D-Glucose 6-phosphate + NADP+ <=> D-Glucono-1,5-lactone 6-phosphate + NADPH + H+ (R02736, EC 1.1.1.363, 1.1.1.49). Catalysed by glucose-6-phosphate 1-dehydrogenase: 107338653; hexose-6-phosphate dehydrogenase: 107345186. Alternatively: beta-D-Glucose 6-phosphate + NAD+ <=> D-Glucono-1,5-lactone 6-phosphate + NADH + H+ (R10907, EC 1.1.1.363). Catalysed by glucose-6-phosphate 1-dehydrogenase: 107338653.
Step 2: D-Glucono-1,5-lactone 6-phosphate <=> 6-Phospho-D-gluconate. D-Glucono-1,5-lactone 6-phosphate + H2O <=> 6-Phospho-D-gluconate (R02035, EC 3.1.1.31). Catalysed by hexose-6-phosphate dehydrogenase: 107345186.
Step 3: 6-Phospho-D-gluconate <=> D-Ribulose 5-phosphate. 6-Phospho-D-gluconate + NADP+ <=> D-Ribulose 5-phosphate + CO2 + NADPH + H+ (R01528, EC 1.1.1.44). Catalysed by 6-phosphogluconate dehydrogenase: 107346466. Alternatively: 6-Phospho-D-gluconate + NAD+ <=> D-Ribulose 5-phosphate + CO2 + NADH + H+ (R10221, EC 1.1.1.343). Catalysed by 6-phosphogluconate dehydrogenase: 107346466.
Step 4: D-Ribulose 5-phosphate <=> D-Xylulose 5-phosphate (R01529, EC 5.1.3.1). Catalysed by ribulose-phosphate 3-epimerase: 107343343, 107344947, 107344953.
Step 5: From the product of step 3: D-Ribulose 5-phosphate <=> D-Ribose 5-phosphate. D-Ribose 5-phosphate <=> D-Ribulose 5-phosphate (R01056, EC 5.3.1.6). Catalysed by ribose 5-phosphate isomerase A: 107349475.
Step 6: D-Ribose 5-phosphate + D-Xylulose 5-phosphate <=> Sedoheptulose 7-phosphate + D-Glyceraldehyde 3-phosphate. Sedoheptulose 7-phosphate + D-Glyceraldehyde 3-phosphate <=> D-Ribose 5-phosphate + D-Xylulose 5-phosphate (R01641, EC 2.2.1.1). Catalysed by transketolase: 107340124, 107340169.
Step 7: Sedoheptulose 7-phosphate + D-Glyceraldehyde 3-phosphate <=> D-Erythrose 4-phosphate + D-Fructose 6-phosphate (R08575, EC 2.2.1.2). Catalysed by transaldolase: 107341649.
Step 8: D-Erythrose 4-phosphate + D-Xylulose 5-phosphate <=> D-Fructose 6-phosphate + D-Glyceraldehyde 3-phosphate. D-Fructose 6-phosphate + D-Glyceraldehyde 3-phosphate <=> D-Erythrose 4-phosphate + D-Xylulose 5-phosphate (R01067, EC 2.2.1.1). Catalysed by transketolase: 107340124, 107340169.
Step 9: D-Fructose 6-phosphate <=> alpha-D-Glucose 6-phosphate. alpha-D-Glucose 6-phosphate <=> D-Fructose 6-phosphate (R13199, EC 5.3.1.9). Catalysed by glucose-6-phosphate isomerase: 107355739.
Step 10: alpha-D-Glucose 6-phosphate <=> beta-D-Glucose 6-phosphate (R02739, EC 5.1.3.15, 5.3.1.9). Catalysed by glucose-6-phosphate 1-epimerase: 107342952; glucose-6-phosphate isomerase: 107355739.

[Reaction sequence 7]
Step 1: alpha-D-Glucose <=> alpha-D-Glucose 6-phosphate. ATP + alpha-D-Glucose <=> ADP + alpha-D-Glucose 6-phosphate (R01786, EC 2.7.1.1). Catalysed by hexokinase: 107330418, 107334407. Alternatively: alpha-D-Glucose + ADP <=> alpha-D-Glucose 6-phosphate + AMP (R09085, EC 2.7.1.147). Catalysed by ADP-dependent glucokinase: 107332063.
Step 2: alpha-D-Glucose 6-phosphate <=> D-Fructose 6-phosphate. Reaction R13199 (107355739), as in step 9 of reaction sequence 6.
Step 3: D-Fructose 6-phosphate <=> D-Fructose 1,6-bisphosphate. ATP + D-Fructose 6-phosphate <=> ADP + D-Fructose 1,6-bisphosphate (R00756, EC 2.7.1.11). Catalysed by 6-phosphofructokinase 1: 107336899.
Step 4: D-Fructose 1,6-bisphosphate <=> Glycerone phosphate + D-Glyceraldehyde 3-phosphate (R01068, EC 4.1.2.13). Catalysed by fructose-bisphosphate aldolase, class I: 107328687.
Step 5: Glycerone phosphate <=> D-Glyceraldehyde 3-phosphate. D-Glyceraldehyde 3-phosphate <=> Glycerone phosphate (R01015, EC 5.3.1.1). Catalysed by triosephosphate isomerase (TIM): 107351221.
Step 6: D-Glyceraldehyde 3-phosphate <=> 3-Phospho-D-glyceroyl phosphate. D-Glyceraldehyde 3-phosphate + Orthophosphate + NAD+ <=> 3-Phospho-D-glyceroyl phosphate + NADH + H+ (R01061, EC 1.2.1.12). Catalysed by glyceraldehyde 3-phosphate dehydrogenase (phosphorylating): 107332108, 107353226.
Step 7: 3-Phospho-D-glyceroyl phosphate <=> 3-Phospho-D-glycerate. ATP + 3-Phospho-D-glycerate <=> ADP + 3-Phospho-D-glyceroyl phosphate (R01512, EC 2.7.2.3). Catalysed by phosphoglycerate kinase: 107353634, 107354815.
Step 8: 3-Phospho-D-glycerate <=> 2-Phospho-D-glycerate. 2-Phospho-D-glycerate <=> 3-Phospho-D-glycerate (R01518, EC 5.4.2.12). Catalysed by 2,3-bisphosphoglycerate-independent phosphoglycerate mutase: 107354794.
Step 9: 2-Phospho-D-glycerate <=> Phosphoenolpyruvate. 2-Phospho-D-glycerate <=> Phosphoenolpyruvate + H2O (R00658, EC 4.2.1.11). Catalysed by enolase 1/2/3: 107330595, 107338477; enolase 4: 107351695.
Step 10: Phosphoenolpyruvate <=> Pyruvate. ATP + Pyruvate <=> ADP + Phosphoenolpyruvate (R00200, EC 2.7.1.40). Catalysed by pyruvate kinase: 107347254.

[Reaction sequence 8]
Step 1: Dolichyl phosphate D-mannose + [Protein]-L-serine <=> (Man)1 (Ser/Thr)1. Dolichyl phosphate D-mannose + [Protein]-L-serine <=> Dolichyl phosphate + G13027 (R07620, EC 2.4.1.109). Catalysed by dolichyl-phosphate-mannose-protein mannosyltransferase: 107332981, 107357916.
Step 2: (Man)1 (Ser/Thr)1 <=> (GlcNAc)1 (Man)1 (Ser/Thr)1. UDP-N-acetyl-D-glucosamine + G13027 <=> UDP + G13087 (R11407, EC 2.4.1.312). Catalysed by protein O-mannose beta-1,4-N-acetylglucosaminyltransferase: 107355681.
Step 3: (GlcNAc)1 (Man)1 (Ser/Thr)1 <=> O-mannose core M3. G13087 + UDP-N-acetyl-D-galactosamine <=> O-mannose core M3 + UDP (R12292, EC 2.4.1.313). Catalysed by beta-1,3-N-acetylgalactosaminyltransferase 2: 107345723.
Step 4: O-mannose core M3 <=> Phospho-core M3. O-mannose core M3 + ATP <=> Phospho-core M3 + ADP (R12293, EC 2.7.1.183). Catalysed by glycoprotein-mannosyl O6-kinase: 107334959.
Step 5: New starting compound: CTP + D-Ribitol 5-phosphate <=> CDP-ribitol. CTP + D-Ribitol 5-phosphate <=> Diphosphate + CDP-ribitol (R02921, EC 2.7.7.40). Catalysed by D-ribitol-5-phosphate cytidylyltransferase: 107354489.
Step 6: CDP-ribitol + Phospho-core M3 <=> (GalNAc)1 (GlcNAc)1 (Man)1 (Rib-ol)1 (P)2 (Ser/Thr)1. Phospho-core M3 + CDP-ribitol <=> G13093 + CMP (R12294, EC 2.7.8.-). Catalysed by fukutin: 107348008.
Step 7: (GalNAc)1 (GlcNAc)1 (Man)1 (Rib-ol)1 (P)2 (Ser/Thr)1 <=> (GalNAc)1 (GlcNAc)1 (Man)1 (Rib-ol)2 (P)3 (Ser/Thr)1. G13093 + CDP-ribitol <=> G13094 + CMP (R12295, EC 2.7.8.-). Catalysed by fukutin-related protein: 107328526.
Step 8: (GalNAc)1 (GlcNAc)1 (Man)1 (Rib-ol)2 (P)3 (Ser/Thr)1 <=> (GalNAc)1 (GlcNAc)1 (Man)1 (Rib-ol)2 (Xyl)1 (P)3 (Ser/Thr)1. UDP-D-xylose + G13094 <=> UDP + G13095 (R12244, EC 2.4.2.61). Catalysed by alpha-dystroglycan beta1,4-xylosyltransferase: 107327964.
Step 9: (GalNAc)1 (GlcNAc)1 (Man)1 (Rib-ol)2 (Xyl)1 (P)3 (Ser/Thr)1 <=> (GalNAc)1 (GlcA)1 (GlcNAc)1 (Man)1 (Rib-ol)2 (Xyl)1 (P)3 (Ser/Thr)1. G13095 + UDP-D-glucuronate <=> G13096 + UDP (R12296, EC 2.4.1.-). Catalysed by beta-1,4-glucuronyltransferase 1: 107340247.
Step 10: (GalNAc)1 (GlcA)1 (GlcNAc)1 (Man)1 (Rib-ol)2 (Xyl)1 (P)3 (Ser/Thr)1 <=> (GalNAc)1 (GlcA)1 (GlcNAc)1 (Man)1 (Rib-ol)2 (Xyl)2 (P)3 (Ser/Thr)1. G13096 + UDP-D-xylose <=> G13097 + UDP (R12297, EC 2.4.2.-). Catalysed by glycosyltransferase-like protein LARGE: 107345106.
Step 11: (GalNAc)1 (GlcA)1 (GlcNAc)1 (Man)1 (Rib-ol)2 (Xyl)2 (P)3 (Ser/Thr)1 <=> (GalNAc)1 (GlcA)2 (GlcNAc)1 (Man)1 (Rib-ol)2 (Xyl)2 (P)3 (Ser/Thr)1. G13097 + UDP-D-glucuronate <=> G13098 + UDP (R12298, EC 2.4.1.-). Catalysed by glycosyltransferase-like protein LARGE: 107345106.

[Reaction sequence 9 (genes listed for only part of it)]
Step 1: 5-Phospho-alpha-D-ribose 1-diphosphate + L-Glutamine <=> 5-Phosphoribosylamine. 5-Phosphoribosylamine + Diphosphate + L-Glutamate <=> L-Glutamine + 5-Phospho-alpha-D-ribose 1-diphosphate + H2O (R01072, EC 2.4.2.14). Catalysed by amidophosphoribosyltransferase: 107351946.
Step 2: 5-Phosphoribosylamine <=> 5'-Phosphoribosylglycinamide. ATP + 5-Phosphoribosylamine + Glycine <=> ADP + Orthophosphate + 5'-Phosphoribosylglycinamide (R04144, EC 6.3.4.13). Catalysed by phosphoribosylamine--glycine ligase / phosphoribosylglycinamide formyltransferase / phosphoribosylformylglycinamidine cyclo-ligase: 107343906.
Step 3: 5'-Phosphoribosylglycinamide <=> 5'-Phosphoribosyl-N-formylglycinamide. 10-Formyltetrahydrofolate + 5'-Phosphoribosylglycinamide <=> Tetrahydrofolate + 5'-Phosphoribosyl-N-formylglycinamide (R04325, EC 2.1.2.2). Catalysed by phosphoribosylamine--glycine ligase / phosphoribosylglycinamide formyltransferase / phosphoribosylformylglycinamidine cyclo-ligase: 107343906.
Step 4: 5'-Phosphoribosyl-N-formylglycinamide <=> 2-(Formamido)-N1-(5'-phosphoribosyl)acetamidine. ATP + 5'-Phosphoribosyl-N-formylglycinamide + L-Glutamine + H2O <=> ADP + Orthophosphate + 2-(Formamido)-N1-(5'-phosphoribosyl)acetamidine + L-Glutamate (R04463, EC 6.3.5.3). Catalysed by phosphoribosylformylglycinamidine synthase: 107340191.
Step 5: 2-(Formamido)-N1-(5'-phosphoribosyl)acetamidine <=> Aminoimidazole ribotide. ATP + 2-(Formamido)-N1-(5'-phosphoribosyl)acetamidine <=> ADP + Orthophosphate + Aminoimidazole ribotide (R04208, EC 6.3.3.1). Catalysed by phosphoribosylamine--glycine ligase / phosphoribosylglycinamide formyltransferase / phosphoribosylformylglycinamidine cyclo-ligase: 107343906.
Step 6: Aminoimidazole ribotide <=> 5-Carboxyamino-1-(5-phospho-D-ribosyl)imidazole. Reaction R07404. No gene is listed for this step.
Step 7: 5-Carboxyamino-1-(5-phospho-D-ribosyl)imidazole <=> 1-(5-Phospho-D-ribosyl)-5-amino-4-imidazolecarboxylate. Reaction R07405. No gene is listed for this step.
* Alternative to steps 6-7: Aminoimidazole ribotide <=> 1-(5-Phospho-D-ribosyl)-5-amino-4-imidazolecarboxylate. 1-(5-Phospho-D-ribosyl)-5-amino-4-imidazolecarboxylate <=> Aminoimidazole ribotide + CO2 (R04209, EC 4.1.1.21). Catalysed by phosphoribosylaminoimidazole carboxylase / phosphoribosylaminoimidazole-succinocarboxamide synthase: 107351950.
Step 8: 1-(5-Phospho-D-ribosyl)-5-amino-4-imidazolecarboxylate <=> 1-(5'-Phosphoribosyl)-5-amino-4-(N-succinocarboxamide)-imidazole. ATP + 1-(5-Phospho-D-ribosyl)-5-amino-4-imidazolecarboxylate + L-Aspartate <=> ADP + Orthophosphate + 1-(5'-Phosphoribosyl)-5-amino-4-(N-succinocarboxamide)-imidazole (R04591, EC 6.3.2.6). Catalysed by phosphoribosylaminoimidazole carboxylase / phosphoribosylaminoimidazole-succinocarboxamide synthase: 107351950.
Step 9: 1-(5'-Phosphoribosyl)-5-amino-4-(N-succinocarboxamide)-imidazole <=> 1-(5'-Phosphoribosyl)-5-amino-4-imidazolecarboxamide. 1-(5'-Phosphoribosyl)-5-amino-4-(N-succinocarboxamide)-imidazole <=> Fumarate + 1-(5'-Phosphoribosyl)-5-amino-4-imidazolecarboxamide (R04559, EC 4.3.2.2). Catalysed by adenylosuccinate lyase: 107342416, 107355652.
Step 10: 1-(5'-Phosphoribosyl)-5-amino-4-imidazolecarboxamide <=> 1-(5'-Phosphoribosyl)-5-formamido-4-imidazolecarboxamide. 10-Formyltetrahydrofolate + 1-(5'-Phosphoribosyl)-5-amino-4-imidazolecarboxamide <=> Tetrahydrofolate + 1-(5'-Phosphoribosyl)-5-formamido-4-imidazolecarboxamide (R04560, EC 2.1.2.3). Catalysed by phosphoribosylaminoimidazolecarboxamide formyltransferase / IMP cyclohydrolase: 107337588.
Step 11: 1-(5'-Phosphoribosyl)-5-formamido-4-imidazolecarboxamide <=> IMP. IMP + H2O <=> 1-(5'-Phosphoribosyl)-5-formamido-4-imidazolecarboxamide (R01127, EC 3.5.4.10). Catalysed by phosphoribosylaminoimidazolecarboxamide formyltransferase / IMP cyclohydrolase: 107337588.

[Reaction sequence 10 (genes listed for only part of it)]
Step 1: L-Methionine <=> S-Adenosyl-L-methionine. Orthophosphate + Diphosphate + S-Adenosyl-L-methionine <=> ATP + L-Methionine + H2O (R00177, EC 2.5.1.6). Catalysed by S-adenosylmethionine synthetase: 107350044, 107354123.
Step 2: S-Adenosyl-L-methionine <=> S-Adenosylmethioninamine. S-Adenosyl-L-methionine + H+ <=> S-Adenosylmethioninamine + CO2 (R00178, EC 4.1.1.50). Catalysed by S-adenosylmethionine decarboxylase: 107343885.
Step 3: S-Adenosylmethioninamine <=> 5'-Methylthioadenosine. S-Adenosylmethioninamine + Putrescine <=> 5'-Methylthioadenosine + Spermidine (R01920, EC 2.5.1.16). Catalysed by spermidine synthase: 107335654.
Step 4: 5'-Methylthioadenosine <=> 5-Methylthio-D-ribose. Reaction R01401. No gene is listed for this step.
Step 5: 5-Methylthio-D-ribose <=> S-Methyl-5-thio-D-ribose 1-phosphate. Reaction R04143. No gene is listed for this step.
* Alternative to steps 4-5: 5'-Methylthioadenosine <=> S-Methyl-5-thio-D-ribose 1-phosphate. 5'-Methylthioadenosine + Orthophosphate <=> Adenine + S-Methyl-5-thio-D-ribose 1-phosphate (R01402, EC 2.4.2.28). Catalysed by 5'-methylthioadenosine phosphorylase: 107348390; purine-nucleoside/S-methyl-5'-thioadenosine phosphorylase / adenosine deaminase: 107334425.
Step 6: S-Methyl-5-thio-D-ribose 1-phosphate <=> S-Methyl-5-thio-D-ribulose 1-phosphate (R04420, EC 5.3.1.23). Catalysed by methylthioribose-1-phosphate isomerase: 107343389.
Step 7: S-Methyl-5-thio-D-ribulose 1-phosphate <=> 2,3-Diketo-5-methylthiopentyl-1-phosphate. S-Methyl-5-thio-D-ribulose 1-phosphate <=> 2,3-Diketo-5-methylthiopentyl-1-phosphate + H2O (R07392, EC 4.2.1.109). Catalysed by methylthioribulose-1-phosphate dehydratase: 107346143.
Step 8: 2,3-Diketo-5-methylthiopentyl-1-phosphate <=> 2-Hydroxy-3-keto-5-methylthiopentenyl-1-phosphate. Reaction R07393. No gene is listed for this step.
Step 9: 2-Hydroxy-3-keto-5-methylthiopentenyl-1-phosphate <=> 1,2-Dihydroxy-5-(methylthio)pent-1-en-3-one. Reaction R07394. No gene is listed for this step.
* Alternative to steps 8-9: 2,3-Diketo-5-methylthiopentyl-1-phosphate <=> 1,2-Dihydroxy-5-(methylthio)pent-1-en-3-one. 2,3-Diketo-5-methylthiopentyl-1-phosphate + H2O <=> 1,2-Dihydroxy-5-(methylthio)pent-1-en-3-one + Orthophosphate (R07395, EC 3.1.3.77). Catalysed by enolase-phosphatase E1: 107334844.
Step 10: 1,2-Dihydroxy-5-(methylthio)pent-1-en-3-one <=> 4-Methylthio-2-oxobutanoic acid. 1,2-Dihydroxy-5-(methylthio)pent-1-en-3-one + Oxygen <=> 4-Methylthio-2-oxobutanoic acid + Formate (R07364, EC 1.13.11.54). Catalysed by 1,2-dihydroxy-3-keto-5-methylthiopentene dioxygenase: 107336900.
Step 11: 4-Methylthio-2-oxobutanoic acid <=> L-Methionine. 4-Methylthio-2-oxobutanoic acid + L-Glutamate <=> L-Methionine + 2-Oxoglutarate (R07396, EC 2.6.1.5). Catalysed by tyrosine aminotransferase: 107335023, 107348167.

[Reaction sequence 11]
Step 1: Oxaloacetate <=> Phosphoenolpyruvate. GTP + Oxaloacetate <=> GDP + Phosphoenolpyruvate + CO2 (R00431, EC 4.1.1.32). Catalysed by phosphoenolpyruvate carboxykinase (GTP): 107357746. Alternatively: ITP + Oxaloacetate <=> IDP + Phosphoenolpyruvate + CO2 (R00726, EC 4.1.1.32). Catalysed by phosphoenolpyruvate carboxykinase (GTP): 107357746.
Step 2: Phosphoenolpyruvate <=> 2-Phospho-D-glycerate. Reaction R00658 (107330595, 107338477, 107351695), as in step 9 of reaction sequence 7.
Step 3: 2-Phospho-D-glycerate <=> 3-Phospho-D-glycerate. Reaction R01518 (107354794), as in step 8 of reaction sequence 7.
Step 4: 3-Phospho-D-glycerate <=> 3-Phospho-D-glyceroyl phosphate. Reaction R01512 (107353634, 107354815), as in step 7 of reaction sequence 7.
Step 5: 3-Phospho-D-glyceroyl phosphate <=> D-Glyceraldehyde 3-phosphate. Reaction R01061 (107332108, 107353226), as in step 6 of reaction sequence 7.
Step 6: D-Glyceraldehyde 3-phosphate <=> Glycerone phosphate. Reaction R01015 (107351221), as in step 5 of reaction sequence 7.
Step 7: Glycerone phosphate + D-Glyceraldehyde 3-phosphate <=> D-Fructose 1,6-bisphosphate. Reaction R01068 (107328687), as in step 4 of reaction sequence 7.
Step 8: D-Fructose 1,6-bisphosphate <=> D-Fructose 6-phosphate. D-Fructose 1,6-bisphosphate + H2O <=> D-Fructose 6-phosphate + Orthophosphate (R00762, EC 3.1.3.11). Catalysed by fructose-1,6-bisphosphatase I: 107348250.

[Reaction sequence 12]
Step 1: UDP-glucose <=> UDP-glucuronate. UDP-glucose + H2O + 2 NAD+ <=> UDP-glucuronate + 2 NADH + 2 H+ (R00286, EC 1.1.1.22). Catalysed by UDPglucose 6-dehydrogenase: 107328304.
Step 2: UDP-glucuronate <=> beta-D-Glucuronoside. UDP-glucuronate + ROH <=> UDP + beta-D-Glucuronoside (R01383, EC 2.4.1.17). Catalysed by glucuronosyltransferase: 107327235, 107347454.
Step 3: beta-D-Glucuronoside <=> D-Glucuronate. H2O + beta-D-Glucuronoside <=> D-Glucuronate + Alcohol (R01478, EC 3.2.1.31). Catalysed by beta-glucuronidase: 107330113, 107345719, 107351034, 107351049.
Step 4: D-Glucuronate <=> L-Gulonate. L-Gulonate + NADP+ <=> D-Glucuronate + NADPH + H+ (R01481, EC 1.1.1.2). Catalysed by alcohol dehydrogenase (NADP+): 107338307.
Step 5: L-Gulonate <=> 3-Dehydro-L-gulonate. L-Gulonate + NAD+ <=> 3-Dehydro-L-gulonate + NADH + H+ (R02640, EC 1.1.1.45). Catalysed by L-gulonate 3-dehydrogenase: 107344229.
Step 6: 3-Dehydro-L-gulonate <=> L-Xylulose. 3-Dehydro-L-gulonate <=> L-Xylulose + CO2 (R01905, EC 4.1.1.34). Catalysed by dehydro-L-gulonate decarboxylase: 107333556.
Step 7: L-Xylulose <=> Xylitol. Xylitol + NADP+ <=> L-Xylulose + NADPH + H+ (R01904, EC 1.1.1.10). Catalysed by L-xylulose reductase: 107347557.
Step 8: Xylitol <=> D-Xylulose. Xylitol + NAD+ <=> D-Xylulose + NADH + H+ (R01896, EC 1.1.1.14). Catalysed by L-iditol 2-dehydrogenase: 107350482.
Step 9: D-Xylulose <=> D-Xylulose 5-phosphate. ATP + D-Xylulose <=> ADP + D-Xylulose 5-phosphate (R01639, EC 2.7.1.17). Catalysed by xylulokinase: 107352996.

[Reaction sequence 13]
Step 1: AMP <=> IMP. AMP + H2O <=> IMP + Ammonia (R00181, EC 3.5.4.6). Catalysed by AMP deaminase: 107336038, 107336072.
Step 2: IMP <=> Inosine. IMP + H2O <=> Inosine + Orthophosphate (R01126, EC 3.1.3.5). Catalysed by 5'-nucleotidase: 107328642, 107336299; 5'-nucleotidase: 107332248.
Step 3: From the substrate of step 1: AMP <=> Adenosine. AMP + H2O <=> Adenosine + Orthophosphate (R00183, EC 3.1.3.5). Catalysed by 5'-nucleotidase: 107328642, 107336299; 5'-nucleotidase: 107332248.
Step 4: Adenosine <=> Inosine. Adenosine + H2O <=> Inosine + Ammonia (R01560, EC 3.5.4.4). Catalysed by adenosine deaminase: 107341782; purine-nucleoside/S-methyl-5'-thioadenosine phosphorylase / adenosine deaminase: 107334425.
Step 5: Inosine <=> Hypoxanthine. Inosine + Orthophosphate <=> Hypoxanthine + alpha-D-Ribose 1-phosphate (R01863, EC 2.4.2.1). Catalysed by purine-nucleoside phosphorylase: 107334680; purine-nucleoside/S-methyl-5'-thioadenosine phosphorylase / adenosine deaminase: 107334425.
Step 6: Hypoxanthine <=> Xanthine. Hypoxanthine + NAD+ + H2O <=> Xanthine + NADH + H+ (R01768, EC 1.17.1.4). Catalysed by xanthine dehydrogenase/oxidase: 107328902, 107337555, 107348750, 107355055. Alternatively: Hypoxanthine + Oxygen + H2O <=> Xanthine + Hydrogen peroxide (R01769, EC 1.17.3.2). Catalysed by xanthine dehydrogenase/oxidase: 107328902, 107337555, 107348750, 107355055.
Step 7: Xanthine <=> Urate. Xanthine + NAD+ + H2O <=> Urate + NADH + H+ (R02103, EC 1.17.1.4). Catalysed by xanthine dehydrogenase/oxidase: 107328902, 107337555, 107348750, 107355055. Alternatively: Xanthine + H2O + Oxygen <=> Urate + Hydrogen peroxide (R02107, EC 1.17.3.2). Catalysed by xanthine dehydrogenase/oxidase: 107328902, 107337555, 107348750, 107355055.

[Reaction sequence 14]
Step 1: ADP <=> dADP. dADP + Thioredoxin disulfide + H2O <=> Thioredoxin + ADP (R02017, EC 1.17.4.1). Catalysed by ribonucleoside-diphosphate reductase subunit M1: 107346621; ribonucleoside-diphosphate reductase subunit M2: 107335754.
Step 2: dADP <=> dATP. ATP + dADP <=> ADP + dATP (R01137, EC 2.7.4.6). Catalysed by nucleoside-diphosphate kinase: 107333873, 107335695, 107346984; adenylate/nucleoside-diphosphate kinase: 107343754.
Step 3: New starting compound: GDP <=> dGDP. dGDP + Thioredoxin disulfide + H2O <=> GDP + Thioredoxin (R02019, EC 1.17.4.1). Catalysed by ribonucleoside-diphosphate reductase subunit M1: 107346621; ribonucleoside-diphosphate reductase subunit M2: 107335754.
Step 4: dGDP <=> dGTP. ATP + dGDP <=> ADP + dGTP (R01857, EC 2.7.4.6). Catalysed by nucleoside-diphosphate kinase: 107333873, 107335695, 107346984; adenylate/nucleoside-diphosphate kinase: 107343754.
Step 5: New starting compound: CDP <=> dCDP. dCDP + Thioredoxin disulfide + H2O <=> Thioredoxin + CDP (R02024, EC 1.17.4.1). Catalysed by ribonucleoside-diphosphate reductase subunit M1: 107346621; ribonucleoside-diphosphate reductase subunit M2: 107335754.
Step 6: dCDP <=> dCTP. ATP + dCDP <=> ADP + dCTP (R02326, EC 2.7.4.6). Catalysed by nucleoside-diphosphate kinase: 107333873, 107335695, 107346984; adenylate/nucleoside-diphosphate kinase: 107343754.
Step 7: New starting compound: UDP <=> dUDP. dUDP + Thioredoxin disulfide + H2O <=> Thioredoxin + UDP (R02018, EC 1.17.4.1). Catalysed by ribonucleoside-diphosphate reductase subunit M1: 107346621; ribonucleoside-diphosphate reductase subunit M2: 107335754.
Step 8: dUDP <=> dUTP. ATP + dUDP <=> ADP + dUTP (R02331, EC 2.7.4.6). Catalysed by nucleoside-diphosphate kinase: 107333873, 107335695, 107346984; adenylate/nucleoside-diphosphate kinase: 107343754.

[Reaction sequence 15 (genes listed for only part of it)]
Step 1: Heparan sulfate <=> (GlcA)2 (GlcN)1 (GlcNAc)1 (LIdoA)1 (S)4. Heparan sulfate + H2O <=> Heparan sulfate + G13034 (R07811, EC 3.2.1.166). Catalysed by heparanase: 107330651, 107338790, 107354788.
Step 2: (GlcA)2 (GlcN)1 (GlcNAc)1 (LIdoA)1 (S)4 <=> (GlcA)2 (GlcN)1 (GlcNAc)1 (LIdoA)1 (S)3. G13034 + H2O <=> G13035 + Sulfate (R07812, EC 3.1.6.13). Catalysed by iduronate 2-sulfatase: 107340223.
Step 3: (GlcA)2 (GlcN)1 (GlcNAc)1 (LIdoA)1 (S)3 <=> (GlcA)2 (GlcN)1 (GlcNAc)1 (S)3. G13035 + H2O <=> G13036 + L-Iduronic acid (R07813, EC 3.2.1.76). Catalysed by L-iduronidase: 107353250.
Step 4: (GlcA)2 (GlcN)1 (GlcNAc)1 (S)3 <=> (GlcA)2 (GlcN)1 (GlcNAc)1 (S)2. G13036 + H2O <=> G13037 + Sulfate (R07814, EC 3.10.1.1). Catalysed by N-sulfoglucosamine sulfohydrolase: 107348323.
Step 5: (GlcA)2 (GlcN)1 (GlcNAc)1 (S)2 <=> (GlcA)2 (GlcNAc)2 (S)2. Acetyl-CoA + G13037 <=> CoA + G13038 (R07815, EC 2.3.1.78). Catalysed by heparan-alpha-glucosaminide N-acetyltransferase: 107334072, 107334078.
Step 6: (GlcA)2 (GlcNAc)2 (S)2 <=> (GlcA)2 (GlcNAc)1 (S)2. G13038 + H2O <=> G13039 + N-Acetyl-D-glucosamine (R07816, EC 3.2.1.50). Catalysed by alpha-N-acetylglucosaminidase: 107355680.
Step 7: (GlcA)2 (GlcNAc)1 (S)2 <=> (GlcA)2 (GlcNAc)1 (S)1. Reaction R07817. No gene is listed for this step.
Step 8: (GlcA)2 (GlcNAc)1 (S)1 <=> (GlcA)1 (GlcNAc)1 (S)1. G13040 + H2O <=> G09660 + D-Glucuronate (R07818, EC 3.2.1.31). Catalysed by beta-glucuronidase: 107330113, 107345719, 107351034, 107351049.
Step 9: (GlcA)1 (GlcNAc)1 (S)1 <=> (GlcA)1 (GlcNAc)1. G09660 + H2O <=> G02632 + Sulfate (R07819, EC 3.1.6.14). Catalysed by N-acetylglucosamine-6-sulfatase: 107356217.

[Reaction sequence 16]
Step 1: (6Z,9Z,12Z,15Z,18Z,21Z)-Tetracosahexaenoyl-CoA => (2E,6Z,9Z,12Z,15Z,18Z,21Z)-Tetracosaheptaenoyl-CoA. (6Z,9Z,12Z,15Z,18Z,21Z)-Tetracosahexaenoyl-CoA + Oxygen <=> (2E,6Z,9Z,12Z,15Z,18Z,21Z)-Tetracosaheptaenoyl-CoA + Hydrogen peroxide (R07934, EC 1.3.3.6). Catalysed by acyl-CoA oxidase: 107337959, 107338856, 107341705, 107351770.
Step 2: (2E,6Z,9Z,12Z,15Z,18Z,21Z)-Tetracosaheptaenoyl-CoA => (3R,6Z,9Z,12Z,15Z,18Z,21Z)-3-Hydroxytetracosahexaenoyl-CoA. (3R,6Z,9Z,12Z,15Z,18Z,21Z)-3-Hydroxytetracosahexaenoyl-CoA <=> (2E,6Z,9Z,12Z,15Z,18Z,21Z)-Tetracosaheptaenoyl-CoA + H2O (R07935, EC 4.2.1.119). Catalysed by (3R)-3-hydroxyacyl-CoA dehydrogenase / 3a,7a,12a-trihydroxy-5b-cholest-24-enoyl-CoA hydratase / enoyl-CoA hydratase 2: 107337999.
Step 3: (3R,6Z,9Z,12Z,15Z,18Z,21Z)-3-Hydroxytetracosahexaenoyl-CoA => (6Z,9Z,12Z,15Z,18Z,21Z)-3-Oxotetracosahexaenoyl-CoA. (3R,6Z,9Z,12Z,15Z,18Z,21Z)-3-Hydroxytetracosahexaenoyl-CoA + NAD+ <=> (6Z,9Z,12Z,15Z,18Z,21Z)-3-Oxotetracosahexaenoyl-CoA + NADH + H+ (R07936, EC 1.1.1.-). Catalysed by (3R)-3-hydroxyacyl-CoA dehydrogenase / 3a,7a,12a-trihydroxy-5b-cholest-24-enoyl-CoA hydratase / enoyl-CoA hydratase 2: 107337999.
Step 4: (6Z,9Z,12Z,15Z,18Z,21Z)-3-Oxotetracosahexaenoyl-CoA => (4Z,7Z,10Z,13Z,16Z,19Z)-Docosahexaenoyl-CoA. (4Z,7Z,10Z,13Z,16Z,19Z)-Docosahexaenoyl-CoA + Acetyl-CoA <=> CoA + (6Z,9Z,12Z,15Z,18Z,21Z)-3-Oxotetracosahexaenoyl-CoA (R07937, EC 2.3.1.176). Catalysed by sterol carrier protein 2: 107329225, 107358353.
Step 5: New starting compound: (6Z,9Z,12Z,15Z,18Z)-Tetracosapentaenoyl-CoA => (2E,6Z,9Z,12Z,15Z,18Z)-Tetracosahexaenoyl-CoA. (6Z,9Z,12Z,15Z,18Z)-Tetracosapentaenoyl-CoA + Oxygen <=> (2E,6Z,9Z,12Z,15Z,18Z)-Tetracosahexaenoyl-CoA + Hydrogen peroxide (R07950, EC 1.3.3.6). Catalysed by acyl-CoA oxidase: 107337959, 107338856, 107341705, 107351770.
Step 6: (2E,6Z,9Z,12Z,15Z,18Z)-Tetracosahexaenoyl-CoA => (3R,6Z,9Z,12Z,15Z,18Z)-3-Hydroxytetracosapentaenoyl-CoA. (3R,6Z,9Z,12Z,15Z,18Z)-3-Hydroxytetracosapentaenoyl-CoA <=> (2E,6Z,9Z,12Z,15Z,18Z)-Tetracosahexaenoyl-CoA + H2O (R07951, EC 4.2.1.119). Catalysed by (3R)-3-hydroxyacyl-CoA dehydrogenase / 3a,7a,12a-trihydroxy-5b-cholest-24-enoyl-CoA hydratase / enoyl-CoA hydratase 2: 107337999.
Step 7: (3R,6Z,9Z,12Z,15Z,18Z)-3-Hydroxytetracosapentaenoyl-CoA => (6Z,9Z,12Z,15Z,18Z)-3-Oxotetracosapentaenoyl-CoA. (3R,6Z,9Z,12Z,15Z,18Z)-3-Hydroxytetracosapentaenoyl-CoA + NAD+ <=> (6Z,9Z,12Z,15Z,18Z)-3-Oxotetracosapentaenoyl-CoA + NADH + H+ (R07952, EC 1.1.1.-). Catalysed by (3R)-3-hydroxyacyl-CoA dehydrogenase / 3a,7a,12a-trihydroxy-5b-cholest-24-enoyl-CoA hydratase / enoyl-CoA hydratase 2: 107337999.
Step 8: (6Z,9Z,12Z,15Z,18Z)-3-Oxotetracosapentaenoyl-CoA => (4Z,7Z,10Z,13Z,16Z)-Docosapentaenoyl-CoA. (4Z,7Z,10Z,13Z,16Z)-Docosapentaenoyl-CoA + Acetyl-CoA <=> CoA + (6Z,9Z,12Z,15Z,18Z)-3-Oxotetracosapentaenoyl-CoA (R07953, EC 2.3.1.176). Catalysed by sterol carrier protein 2: 107329225, 107358353.

[Reaction sequence 17]
Step 1: Glycine <=> 5-Aminolevulinate. Succinyl-CoA + Glycine <=> 5-Aminolevulinate + CoA + CO2 (R00830, EC 2.3.1.37). Catalysed by 5-aminolevulinate synthase: 107350246.
Step 2: 5-Aminolevulinate <=> Porphobilinogen. 2 5-Aminolevulinate <=> Porphobilinogen + 2 H2O (R00036, EC 4.2.1.24). Catalysed by porphobilinogen synthase: 107326990.
Step 3: Porphobilinogen <=> Hydroxymethylbilane. 4 Porphobilinogen + H2O <=> Hydroxymethylbilane + 4 Ammonia (R00084, EC 2.5.1.61). Catalysed by hydroxymethylbilane synthase: 107347570.
Step 4: Hydroxymethylbilane <=> Uroporphyrinogen III. Hydroxymethylbilane <=> Uroporphyrinogen III + H2O (R03165, EC 4.2.1.75). Catalysed by uroporphyrinogen-III synthase: 107350415, 107353475.
Step 5: Uroporphyrinogen III <=> Coproporphyrinogen III. Uroporphyrinogen III <=> Coproporphyrinogen III + 4 CO2 (R03197, EC 4.1.1.37). Catalysed by uroporphyrinogen decarboxylase: 107353635, 107354830.
Step 6: Coproporphyrinogen III <=> Protoporphyrinogen IX. Coproporphyrinogen III + Oxygen <=> Protoporphyrinogen IX + 2 CO2 + 2 H2O (R03220, EC 1.3.3.3). Catalysed by coproporphyrinogen III oxidase: 107335326.
Step 7: Protoporphyrinogen IX <=> Protoporphyrin. Protoporphyrinogen IX + 3 Oxygen <=> Protoporphyrin + 3 Hydrogen peroxide (R03222, EC 1.3.3.4). Catalysed by protoporphyrinogen/coproporphyrinogen III oxidase: 107328599.
Step 8: Protoporphyrin <=> Heme. Protoporphyrin + Fe2+ <=> Heme + 2 H+ (R00310, EC 4.98.1.1). Catalysed by protoporphyrin/coproporphyrin ferrochelatase: 107339002, 107339344.

[Reaction sequence 18]
Step 1: L-Tryptophan <=> L-Formylkynurenine. L-Tryptophan + Oxygen <=> L-Formylkynurenine (R00678, EC 1.13.11.11, 1.13.11.52). Catalysed by tryptophan 2,3-dioxygenase: 107342208; indoleamine 2,3-dioxygenase: 107346918, 107346919.
Step 2: L-Formylkynurenine <=> L-Kynurenine. L-Formylkynurenine + H2O <=> Formate + L-Kynurenine (R01959, EC 3.5.1.9). Catalysed by arylformamidase: 107357641, 107357644.
Step 3: L-Kynurenine <=> 3-Hydroxy-L-kynurenine. L-Kynurenine + Oxygen + NADPH + H+ <=> 3-Hydroxy-L-kynurenine + NADP+ + H2O (R01960, EC 1.14.13.9). Catalysed by kynurenine 3-monooxygenase: 107341820.
Step 4: 3-Hydroxy-L-kynurenine <=> 3-Hydroxyanthranilate. 3-Hydroxy-L-kynurenine + H2O <=> 3-Hydroxyanthranilate + L-Alanine (R02668, EC 3.7.1.3). Catalysed by kynureninase: 107351723.
Step 5: 3-Hydroxyanthranilate <=> 2-Amino-3-carboxymuconate semialdehyde. 3-Hydroxyanthranilate + Oxygen <=> 2-Amino-3-carboxymuconate semialdehyde (R02665, EC 1.13.11.6). Catalysed by 3-hydroxyanthranilate 3,4-dioxygenase: 107341440.
Step 6: 2-Amino-3-carboxymuconate semialdehyde <=> Quinolinate. Quinolinate + H2O <=> 2-Amino-3-carboxymuconate semialdehyde (R04293). Non-enzymatic.
Step 7: Quinolinate <=> Nicotinate D-ribonucleotide. Nicotinate D-ribonucleotide + Diphosphate + CO2 <=> Quinolinate + 5-Phospho-alpha-D-ribose 1-diphosphate (R03348, EC 2.4.2.19). Catalysed by nicotinate-nucleotide pyrophosphorylase (carboxylating): 107350212.
Step 8: Nicotinate D-ribonucleotide <=> Deamino-NAD+. ATP + Nicotinate D-ribonucleotide <=> Diphosphate + Deamino-NAD+ (R03005, EC 2.7.7.1, 2.7.7.18). Catalysed by nicotinamide mononucleotide adenylyltransferase: 107337823.

The pathway described above: Metabolic pathways - Acropora digitifera (stony coral)
KEGG pathway adf01100
